# Valine, leucine and isoleucine degradation - Campylobacter jejuni subsp. jejuni 81-176
KEGG pathway cjj00280
Organism: Campylobacter jejuni subsp. jejuni 81-176 (Prokaryotes > Bacteria > Campylobacterota > Campylobacter)
The steps and any description are KEGG's general ones. This genome's genes are matched to them by orthology.
Class: Metabolism > Amino acid metabolism

[Reactions]
* L-Leucine <=> 4-Methyl-2-oxopentanoate. L-Leucine + 2-Oxoglutarate <=> 4-Methyl-2-oxopentanoate + L-Glutamate (R01090, EC 2.6.1.42). Catalysed by branched-chain amino acid aminotransferase: ilvE (CJJ81176_0296).
* L-Valine <=> 3-Methyl-2-oxobutanoic acid. L-Valine + 2-Oxoglutarate <=> 3-Methyl-2-oxobutanoic acid + L-Glutamate (R01214, EC 2.6.1.42). Catalysed by branched-chain amino acid aminotransferase: ilvE.
* L-Isoleucine <=> (S)-3-Methyl-2-oxopentanoic acid. L-Isoleucine + 2-Oxoglutarate <=> (S)-3-Methyl-2-oxopentanoic acid + L-Glutamate (R02199, EC 2.6.1.42). Catalysed by branched-chain amino acid aminotransferase: ilvE.
